1841133.4 (emmamglass/bacterialvaginosis_interactions): Pyruvate metabolism
Organism: Gardnerella sp. 26-12
4 reactions and 4 genes.
The model file names no subsystems; reactions are grouped by the subsystem or pathway that their identifiers have in BiGG, VMH, KEGG or MetaCyc, so a group may be only a fragment of its pathway.
Identifiers like gva:HMPREF0424_0607 are KEGG genes, often of other species, which seem to stand in for this genome's matching genes.

1. NTP:pyruvate O2-phosphotransferase (rxn01667_c), EC 2.7.1.40
   NTP + Pyruvate <-> NDP + Phosphoenolpyruvate + H+  (cytosol)
   Genes: gva:HMPREF0424_0607

2. Phosphoenolpyruvate Carboxylase (rxn32421_c), EC 4.1.1.31
   H2O + CO2 + Phosphoenolpyruvate <-> Phosphate + Oxaloacetate + H+  (cytosol)
   Genes: gva:HMPREF0424_0018

3. Glyoxalase Ii (rxn33079_c), EC 3.1.2.6
   (R)-S-Lactoylglutathione + H2O <-> GSH + D-Lactate + H+  (cytosol)
   Genes: hde:HDEF_2129

4. Pyruvate Formate Lyase (rxn34258_c), EC 2.3.1.54
   CoA + Pyruvate <-> Acetyl-CoA + Formate  (cytosol)
   Genes: gva:HMPREF0424_0886